# Cardiolipin Biosynthesis CL(20:5(5Z,8Z,11Z,14Z,17Z)/18:0/16:0/22:5(7Z,10Z,13Z,16Z,19Z)) (SMP0238721)

Organism: Homo sapiens
Category: Metabolite Pathway / Metabolic

## Summary
Cardiolipin (CL) is an important component of the inner mitochondrial membrane where it constitutes about 20% of the total lipid composition. It is essential for the optimal function of numerous enzymes that are involved in mitochondrial energy metabolism (Wikipedia). Cardiolipin biosynthesis occurs mainly in the mitochondria, but there also exists an alternative synthesis route for CDP-diacylglycerol that takes place in the endoplasmic reticulum. This second route may supplement this pathway. All membrane-localized enzymes are coloured dark green in the image. First, dihydroxyacetone phosphate (or glycerone phosphate) from glycolysis is used by the cytosolic enzyme glycerol-3-phosphate dehydrogenase [NAD(+)] to synthesize sn-glycerol 3-phosphate. Second, the mitochondrial outer membrane enzyme glycerol-3-phosphate acyltransferase esterifies an acyl-group to the sn-1 position of sn-glycerol 3-phosphate to form 1-acyl-sn-glycerol 3-phosphate (lysophosphatidic acid or LPA). Third, the enzyme 1-acyl-sn-glycerol-3-phosphate acyltransferase converts LPA into phosphatidic acid (PA or 1,2-diacyl-sn-glycerol 3-phosphate) by esterifying an acyl-group to the sn-2 position of the glycerol backbone. PA is then transferred to the inner mitochondrial membrane to continue cardiolipin synthesis. Fourth, magnesium-dependent phosphatidate cytidylyltransferase catalyzes the conversion of PA into CDP-diacylglycerol. Fifth, CDP-diacylglycerol--glycerol-3-phosphate 3-phosphatidyltransferase synthesizes phosphatidylglycerophosphate (PGP). Sixth, phosphatidylglycerophosphatase and protein-tyrosine phosphatase dephosphorylates PGP to form phosphatidylglycerol (PG). Last, cardiolipin synthase catalyzes the synthesis of cardiolipin by transferring a phosphatidyl group from a second CDP-diacylglycerol to PG. It requires a divalent metal cation cofactor.

## Reactions among these elements
1. Dihydroxyacetone phosphate + NADH => Glycerol 3-phosphate + NAD; catalyst: Glycerol-3-phosphate dehydrogenase [NAD(+)], cytoplasmic (GPD1)
2. Eicosapentaenoyl-CoA + Glycerol 3-phosphate => Coenzyme A + LysoPA(20:5(5Z,8Z,11Z,14Z,17Z)/0:0); catalyst: Glycerol-3-phosphate acyltransferase (GPAM)

## Proteins
Glycerol-3-phosphate dehydrogenase [NAD(+)], cytoplasmic (GPD1, P21695); 1-Acyl-sn-glycerol-3-phosphate acyltransferase epsilon (AGPAT5, Q9NUQ2); Phosphatidate cytidylyltransferase 2 (CDS2, O95674); CDP-diacylglycerol--glycerol-3-phosphate 3-phosphatidyltransferase, mitochondrial (PGS1, Q32NB8); Phosphatidylglycerophosphatase and protein-tyrosine phosphatase 1 (PTPMT1, Q8WUK0); Cardiolipin synthase (CRLS1, Q9UJA2); Glycerol-3-phosphate acyltransferase

## Genes in the diagram
GPAM

## Metabolites
CDP-DG(16:0/22:5(7Z,10Z,13Z,16Z,19Z)); Coenzyme A; Cytidine monophosphate; Cytidine triphosphate; Dihydroxyacetone phosphate; Eicosapentaenoyl-CoA; Glycerol 3-phosphate; Hydrogen Ion; LysoPA(20:5(5Z,8Z,11Z,14Z,17Z)/0:0); NAD; NADH; PA(20:5(5Z,8Z,11Z,14Z,17Z)/18:0); PG(16:0/16:0); Phosphate; Pyrophosphate; Stearoyl-CoA; Water

## References
PMID 16678169, PMID 21173190, PMID 22409430, PMID 16460752, PMID 24549054, PMID 7772607, PMID 14702039, PMID 17974005